AGORA 1.03 Bifidobacterium ruminantium DSM 6489: Heme synthesis
Organism: Bifidobacterium ruminantium DSM 6489
7 reactions and 1 gene.

reaction | equation | compartment | EC | gene rule | PMID
Ferrochelatase, Cytosol | Fe2+ + Protoporphyrin → 2 H+ + Protoheme | cytosol | - | - | -
glutamate-1-semialdehyde aminotransferase | L-Glutamate 1-semialdehyde ⇌ 5-Amino-4-oxopentanoate | cytosol | 5.4.3.8 | - | -
Porphobilinogen Synthase | 2 5-Amino-4-oxopentanoate → 2 H2O + H+ + Porphobilinogen | cytosol | 4.2.1.24 | - | -
Hydroxymethylbilane Synthase | H2O + 4 Porphobilinogen → Hydroxymethylbilane + 4 Ammonium | cytosol | 2.5.1.61, 4.3.1.8 | - | -
Uroporphyrinogen-Iii Synthase | Hydroxymethylbilane → H2O + Uroporphyrinogen III | cytosol | 4.2.1.75 | - | -
Uroporphyrinogen Decarboxylase (Uroporphyrinogen Iii) | 4 H+ + Uroporphyrinogen III → 4 CO2 + Coproporphyrinogen III | cytosol | 4.1.1.37 | - | -
Coproporphyrinogen Oxidase (O2 Required) | Coproporphyrinogen III + 2 H+ + O2 → 2 CO2 + 2 H2O + Protoporphyrinogen IX | cytosol | 1.3.3.3 | g.239970.CDS.218 | -